Folate biosynthesis in Methylocystis bryophila
Subsystem of mbry_add_from_modelseed (xinlia/BuildGEM), a genome-scale metabolic model of Methylocystis bryophila. It holds 20 reactions.
The model file names no subsystems; reactions are grouped by the subsystem or pathway that their identifiers have in BiGG, VMH, KEGG or MetaCyc, so a group may be only a fragment of its pathway.

1. chorismate:L-glutamine aminotransferase, EC 2.6.1.85
   L-Glutamine + Chorismate → ADC + L-Glutamate  (cytosol)

2. Tetrahydrofolyl-[Glu](n):L-glutamate gamma-ligase (ADP-forming), EC 6.3.2.17
   ATP + L-Glutamate ⇌ THF-L-glutamate + ADP + Phosphate  (cytosol)

3. Tetrahydrofolate:L-glutamate gamma-ligase (ADP-forming), EC 6.3.2.17
   ATP + L-Glutamate + Tetrahydrofolate ⇌ ADP + Phosphate + H+ + THF-L-glutamate  (cytosol)

4. 7,8-dihydropteroate:L-glutamate ligase (ADP-forming), EC 6.3.2.12, 6.3.2.17
   Dihydropteroate + ATP + L-Glutamate → ADP + Phosphate + H+ + Dihydrofolate  (cytosol)

5. tetrahydromethanopterin:alpha-L-glutamate ligase (ADP-forming), EC 6.3.2.33
   ATP + L-Glutamate + H4MPT → tetrahydrosarcinapterin + ADP + Phosphate + H+  (cytosol)

6. 4-amino-4-deoxychorismate pyruvate-lyase, EC 4.1.3.38
   ADC → ABEE + Pyruvate + H+  (cytosol)

7. 2-amino-4-hydroxy-6-hydroxymethyl-7,8-dihydropteridine-diphosphate:4-aminobenzoate 2-amino-4-hydroxydihydropteridine-6-methenyltransferase, EC 2.5.1.15
   2-Amino-4-hydroxy-6-hydroxymethyl-7-8-dihydropteridinediphosphate + ABEE → PPi + Dihydropteroate  (cytosol)

8. 2-amino-4-hydroxy-6-hydroxymethyl-7,8-dihydropteridine:4-aminobenzoate 2-amino-4-hydroxydihydropteridine-6-methenyltransferase, EC 2.5.1.15
   6-hydroxymethyl dihydropterin + ABEE → H2O + Dihydropteroate  (cytosol)

9. ATP:2-amino-4-hydroxy-6-hydroxymethyl-7,8-dihydropteridine 6'-pyrophosphotransferase, EC 2.7.6.3
   ATP + 6-hydroxymethyl dihydropterin → AMP + 2 H+ + 2-Amino-4-hydroxy-6-hydroxymethyl-7-8-dihydropteridinediphosphate  (cytosol)

10. 2-Amino-4-hydroxy-6-(erythro-1,2,3-trihydroxypropyl) dihydropteridine triphosphate hydrolase, EC 3.5.4.16
   7,8-Dihydroneopterin 3'-triphosphate + H2O → 2,5-Diamino-6-(5'-triphosphoryl-3',4'-trihydroxy-2'-oxopentyl)- amino-4-oxopyrimidine  (cytosol)

11. 2-amino-4-hydroxy-6-(erythro-1,2,3-trihydroxypropyl) dihydropteridine triphosphate lyase, EC 4.2.3.12
   7,8-Dihydroneopterin 3'-triphosphate → 6-Pyruvoyltetrahydropterin + Triphosphate  (cytosol)

12. GTP 8,9-lyase (cyclic pyranopterin monophosphate-forming), EC 4.1.99.18
   H2O + GTP → 8-amino-2,12,12-trihydroxy-4,4a,5a,6,9,10,11,11a,12,12a-decahydro-[1,3,2]dioxaphosphinino[4',5':5,6]pyrano[3,2-g]pteridine 2-oxide + PPi + H+  (cytosol)

13. R09395
   2 S-donor + 8-amino-2,12,12-trihydroxy-4,4a,5a,6,9,10,11,11a,12,12a-decahydro-[1,3,2]dioxaphosphinino[4',5':5,6]pyrano[3,2-g]pteridine 2-oxide → Molybdopterin + 2 H+  (cytosol)

14. 7,8-dihydroneopterin 3'-triphosphate acetaldehyde-lyase (6-carboxy-5,6,7,8-tetrahydropterin and triphosphate-forming), EC 4.1.2.50
   H2O + 7,8-Dihydroneopterin 3'-triphosphate → 2-amino-4-oxo-3,4,5,6,7,8-hexahydropteridine-6-carboxylate + H+ + Acetaldehyde + Triphosphate  (cytosol)

15. 6-carboxy-5,6,7,8-tetrahydropterin ammonia-lyase, EC 4.3.99.3
   H+ + 2-amino-4-oxo-3,4,5,6,7,8-hexahydropteridine-6-carboxylate → 2-amino-4-oxo-4,7-dihydro-3H-pyrrolo[2,3-d]pyrimidine-5-carboxylate + NH3  (cytosol)

16. 7-carboxy-7-carbaguanine:ammonia ligase (ADP-forming), EC 6.3.4.20
   ATP + NH3 + 2-amino-4-oxo-4,7-dihydro-3H-pyrrolo[2,3-d]pyrimidine-5-carboxylate → 7-Cyano-7-deazaguanine + H2O + ADP + Phosphate + H+  (cytosol)

17. 7-aminomethyl-7-carbaguanine:NADP+ oxidoreductase, EC 1.7.1.13
   Base Q + 2 NADP → 2 NADPH + 3 H+ + 7-Cyano-7-deazaguanine  (cytosol)

18. GTP 8,9-hydrolase, EC 3.5.4.16
   H2O + GTP → H+ + Formamidopyrimidine nucleoside triphosphate  (cytosol)

19. formamidopyrimidine nucleoside triphosphate amidohydrolase, EC 3.5.4.16
   Formamidopyrimidine nucleoside triphosphate + H2O → Formate + H+ + 2,5-Diaminopyrimidine nucleoside triphosphate  (cytosol)

20. 2,5-Diaminopyrimidine nucleoside triphosphate mutase, EC 3.5.4.16
   2,5-Diaminopyrimidine nucleoside triphosphate → 2,5-Diamino-6-(5'-triphosphoryl-3',4'-trihydroxy-2'-oxopentyl)- amino-4-oxopyrimidine  (cytosol)